A KEGG organism pathway
Organism: Pseudodesulfovibrio mercurii (Prokaryotes > Bacteria > Thermodesulfobacteriota > Pseudodesulfovibrio)
Projected from a reference pathway through KEGG orthologs, so not all of it need apply to this organism.
Only part of this genome's gene assignments is listed here. (part 5 of 6)

Further reactions:
  UDP-alpha-D-galactose <=> UDP-alpha-D-galactofuranose (R00505, EC 5.4.99.9). Catalysed by UDP-galactopyranose mutase: DND132_1957.
  Hexadecanoic acid <=> Palmitoyl-CoA. ATP + Hexadecanoic acid + CoA <=> AMP + Palmitoyl-CoA + Diphosphate (R01280, EC 6.2.1.3). Catalysed by long-chain-fatty-acid---CoA ligase: DND132_1048, DND132_1710, DND132_2822.
  Ubiquinone + NADH + H+ => Ubiquinol + NAD+. Ubiquinone + NADH + H+ + 4 H+ <=> Ubiquinol + NAD+ + 4 H+ (R11945, EC 7.1.1.2). Catalysed by NADH-quinone oxidoreductase subunit A: DND132_0846; NADH-quinone oxidoreductase subunit B: DND132_0845; NADH-quinone oxidoreductase subunit C: DND132_0844; NADH-quinone oxidoreductase subunit D: DND132_0843; NADH-quinone oxidoreductase subunit H: DND132_0842; NADH-quinone oxidoreductase subunit I: DND132_0841; NADH-quinone oxidoreductase subunit J: DND132_0840; NADH-quinone oxidoreductase subunit K: DND132_0839; NADH-quinone oxidoreductase subunit M: DND132_0835; NADH-quinone oxidoreductase subunit N: DND132_0834.
  D-Ribose 5-phosphate <=> 5-Phospho-alpha-D-ribose 1-diphosphate. ATP + D-Ribose 5-phosphate <=> AMP + 5-Phospho-alpha-D-ribose 1-diphosphate (R01049, EC 2.7.6.1). Catalysed by ribose-phosphate pyrophosphokinase: DND132_3178.
  Plastoquinol + Oxidized plastocyanin => Plastoquinone + Reduced plastocyanin. Plastoquinol + 2 Oxidized plastocyanin + 2 H+ <=> Plastoquinone + 2 Reduced plastocyanin + 4 H+ (R03817, EC 7.1.1.6). Catalysed by cytochrome b6-f complex iron-sulfur subunit: DND132_0694.
  2-Oxoadipate <=> Glutaryl-CoA. 2-Oxoadipate + CoA + NAD+ <=> Glutaryl-CoA + CO2 + NADH + H+ (R01933, EC 1.2.1.-). Catalysed by dihydrolipoyl dehydrogenase: DND132_0027.
  Malonyl-[acyl-carrier protein] + Hexadecanoyl-[acp] <=> 3-Oxostearoyl-[acp]. Hexadecanoyl-[acp] + Malonyl-[acyl-carrier protein] <=> 3-Oxostearoyl-[acp] + Acyl-carrier protein + CO2 (R07762, EC 2.3.1.179). Catalysed by 3-oxoacyl-[acyl-carrier-protein] synthase II: DND132_1654.
  3-Oxostearoyl-[acp] <=> (3R)-3-Hydroxyoctadecanoyl-[acyl-carrier protein]. 3-Oxostearoyl-[acp] + NADPH + H+ <=> (3R)-3-Hydroxyoctadecanoyl-[acyl-carrier protein] + NADP+ (R07763, EC 1.1.1.100). Catalysed by 3-oxoacyl-[acyl-carrier protein] reductase: DND132_1656.
  (3R)-3-Hydroxyoctadecanoyl-[acyl-carrier protein] <=> (2E)-Octadecenoyl-[acp]. (3R)-3-Hydroxyoctadecanoyl-[acyl-carrier protein] <=> (2E)-Octadecenoyl-[acp] + H2O (R07764, EC 2.3.1.-, 4.2.1.-). Catalysed by 3-hydroxyacyl-[acyl-carrier-protein] dehydratase: DND132_0624.
  (2E)-Octadecenoyl-[acp] <=> Octadecanoyl-[acyl-carrier protein]. (2E)-Octadecenoyl-[acp] + NADH + H+ <=> Octadecanoyl-[acyl-carrier protein] + NAD+ (R07765, EC 1.3.1.9). Catalysed by enoyl-[acyl-carrier protein] reductase I: DND132_2290.
  Octanoic acid <=> [Lipoyl-carrier protein E2]-N6-octanoyl-L-lysine. ATP + Octanoic acid + Lipoyl-carrier protein E2 <=> [Lipoyl-carrier protein E2]-N6-octanoyl-L-lysine + AMP + Diphosphate (R12429, EC 6.3.1.20). Catalysed by lipoate---protein ligase: DND132_3111.
  Retinol <=> Retinal. Retinol + NAD+ <=> Retinal + NADH + H+ (R02124, EC 1.1.1.1). Catalysed by alcohol dehydrogenase: DND132_0643, DND132_1382.
  CoA <=> Acyl-carrier protein. CoA + Apo-[acyl-carrier protein] <=> Adenosine 3',5'-bisphosphate + Acyl-carrier protein (R01625, EC 2.7.8.7). Catalysed by holo-[acyl-carrier protein] synthase: DND132_0357.
  Pantetheine 4'-phosphate <=> Dephospho-CoA. Dephospho-CoA + H2O <=> Pantetheine 4'-phosphate + AMP (R03036, EC 3.6.1.9). Catalysed by nucleoside triphosphate diphosphatase: DND132_0109.
  3-Oxopropanoate <=> beta-Alanine. beta-Alanine + 2-Oxoglutarate <=> 3-Oxopropanoate + L-Glutamate (R00908, EC 2.6.1.19). Catalysed by 4-aminobutyrate aminotransferase / (S)-3-amino-2-methylpropionate transaminase / 5-aminovalerate transaminase: DND132_1031.
  Propanoyl-CoA <=> Propanoyl phosphate. Propanoyl-CoA + Orthophosphate <=> Propanoyl phosphate + CoA (R00921, EC 2.3.1.8). Catalysed by phosphate acetyltransferase: DND132_0996, DND132_2867.
  Fumarate <=> L-Aspartate. L-Aspartate <=> Fumarate + Ammonia (R00490, EC 4.3.1.1). Catalysed by aspartate ammonia-lyase: DND132_1003.
  L-Glutamate <=> L-Glutamine. L-Glutamine + H2O <=> L-Glutamate + Ammonia (R00256, EC 3.5.1.2, 6.3.5.5). Catalysed by carbamoyl-phosphate synthase large subunit: DND132_0936, DND132_2441; carbamoyl-phosphate synthase small subunit: DND132_3376; phosphoribosylformylglycinamidine synthase subunit PurQ / glutaminase: DND132_0548.
  L-Glutamate <=> D-Glutamate (R00260, EC 5.1.1.3). Catalysed by glutamate racemase: DND132_2193.
  2-Oxoglutarate <=> L-Glutamate. 2 L-Glutamate + NADP+ <=> L-Glutamine + 2-Oxoglutarate + NADPH + H+ (R00114, EC 1.4.1.13). Catalysed by glutamate synthase (NADPH) large chain: DND132_0767; glutamate synthase (NADPH) small chain: DND132_1411, DND132_2588.
  L-Glutamate <=> (S)-1-Pyrroline-5-carboxylate. (S)-1-Pyrroline-5-carboxylate + NAD+ + 2 H2O <=> L-Glutamate + NADH + H+ (R00707, EC 1.2.1.88). Catalysed by RHH-type transcriptional regulator, proline utilization regulon repressor / proline dehydrogenase / delta 1-pyrroline-5-carboxylate dehydrogenase: DND132_3442.
  2-Oxoglutarate <=> L-Glutamate. L-Glutamate + NAD+ + H2O <=> 2-Oxoglutarate + Ammonia + NADH + H+ (R00243, EC 1.4.1.2). Catalysed by glutamate dehydrogenase: DND132_0891.
  (4R)-4-Hydroxy-2-oxoglutarate <=> L-erythro-4-Hydroxyglutamate. L-erythro-4-Hydroxyglutamate + 2-Oxoglutarate <=> (4R)-4-Hydroxy-2-oxoglutarate + L-Glutamate (R05052, EC 2.6.1.1). Catalysed by aspartate aminotransferase: DND132_1729.
  L-erythro-4-Hydroxyglutamate <=> L-1-Pyrroline-3-hydroxy-5-carboxylate. L-1-Pyrroline-3-hydroxy-5-carboxylate + NAD+ + 2 H2O <=> L-erythro-4-Hydroxyglutamate + NADH + H+ (R04444, EC 1.2.1.88). Catalysed by RHH-type transcriptional regulator, proline utilization regulon repressor / proline dehydrogenase / delta 1-pyrroline-5-carboxylate dehydrogenase: DND132_3442.
  L-erythro-4-Hydroxyglutamate <=> L-1-Pyrroline-3-hydroxy-5-carboxylate. L-1-Pyrroline-3-hydroxy-5-carboxylate + NADP+ + 2 H2O <=> L-erythro-4-Hydroxyglutamate + NADPH + H+ (R04445, EC 1.2.1.88). Catalysed by RHH-type transcriptional regulator, proline utilization regulon repressor / proline dehydrogenase / delta 1-pyrroline-5-carboxylate dehydrogenase: DND132_3442.
  L-erythro-4-Hydroxyglutamate <=> L-4-Hydroxyglutamate semialdehyde. L-erythro-4-Hydroxyglutamate + NADH + H+ <=> L-4-Hydroxyglutamate semialdehyde + NAD+ + H2O (R05051, EC 1.2.1.88). Catalysed by RHH-type transcriptional regulator, proline utilization regulon repressor / proline dehydrogenase / delta 1-pyrroline-5-carboxylate dehydrogenase: DND132_3442.
  Glyoxylate <=> Glycolate. Glycolate + Acceptor <=> Glyoxylate + Reduced acceptor (R00476, EC 1.1.99.14). Catalysed by glycolate dehydrogenase FAD-linked subunit: DND132_0994, DND132_1780; glycolate dehydrogenase iron-sulfur subunit: DND132_0995, DND132_1779.
  Glycolaldehyde <=> Glycolate. Glycolaldehyde + NAD+ + H2O <=> Glycolate + NADH + H+ (R01333, EC 1.2.1.21). Catalysed by lactaldehyde dehydrogenase / glycolaldehyde dehydrogenase: DND132_2788.
  Glycine <=> L-Threonine. L-Threonine <=> Glycine + Acetaldehyde (R00751, EC 4.1.2.48). Catalysed by threonine aldolase: DND132_3224.
  Ammonia <=> Hydroxylamine. Ammonia + NAD+ + H2O <=> Hydroxylamine + NADH + H+ (R00143, EC 1.7.99.1). Catalysed by hydroxylamine reductase: DND132_2188.
  L-Aspartate <=> D-Aspartate (R00491, EC 5.1.1.13). Catalysed by aspartate racemase: DND132_1049.
  Acetate <=> Acetyl-CoA. ATP + Acetate + CoA <=> ADP + Acetyl-CoA + Orthophosphate (R00229, EC 6.2.1.13). Catalysed by acetate---CoA ligase (ADP-forming): DND132_1253, DND132_2750, DND132_3163.
  Acetate <=> Acetyl adenylate. ATP + Acetate <=> Diphosphate + Acetyl adenylate (R00316, EC 6.2.1.1). Catalysed by acetyl-CoA synthetase: DND132_1901, DND132_2591, DND132_2716.
  Acetyl adenylate <=> Acetyl-CoA. Acetyl adenylate + CoA <=> AMP + Acetyl-CoA (R00236, EC 6.2.1.1). Catalysed by acetyl-CoA synthetase: DND132_1901, DND132_2591, DND132_2716.
  Methylphosphonate <=> alpha-D-Ribose 1-methylphosphonate 5-triphosphate. ATP + Methylphosphonate <=> alpha-D-Ribose 1-methylphosphonate 5-triphosphate + Adenine (R10185, EC 2.7.8.37). Catalysed by alpha-D-ribose 1-methylphosphonate 5-triphosphate synthase subunit PhnL: DND132_2244; alpha-D-ribose 1-methylphosphonate 5-triphosphate synthase subunit PhnI: DND132_2241; alpha-D-ribose 1-methylphosphonate 5-triphosphate synthase subunit PhnH: DND132_2240; alpha-D-ribose 1-methylphosphonate 5-triphosphate synthase subunit PhnG: DND132_2239.
  alpha-D-Ribose 1-methylphosphonate 5-triphosphate <=> alpha-D-Ribose 1-methylphosphonate 5-phosphate. alpha-D-Ribose 1-methylphosphonate 5-triphosphate + H2O <=> alpha-D-Ribose 1-methylphosphonate 5-phosphate + Diphosphate (R10186, EC 3.6.1.63). Catalysed by alpha-D-ribose 1-methylphosphonate 5-triphosphate diphosphatase: DND132_0077, DND132_2245.
  alpha-D-Ribose 1-methylphosphonate 5-phosphate <=> alpha-D-Ribose 1,2-cyclic phosphate 5-phosphate. alpha-D-Ribose 1-methylphosphonate 5-phosphate + S-Adenosyl-L-methionine + Reduced acceptor <=> alpha-D-Ribose 1,2-cyclic phosphate 5-phosphate + Methane + L-Methionine + 5'-Deoxyadenosine + Acceptor (R10204, EC 4.7.1.1). Catalysed by alpha-D-ribose 1-methylphosphonate 5-phosphate C-P lyase: DND132_2242.
  D-Ribose 1,5-bisphosphate <=> 5-Phospho-alpha-D-ribose 1-diphosphate. D-Ribose 1,5-bisphosphate + ATP <=> 5-Phospho-alpha-D-ribose 1-diphosphate + ADP (R06836, EC 2.7.4.23). Catalysed by ribose 1,5-bisphosphokinase: DND132_2235.
  Methylglyoxal <=> Pyruvate. Methylglyoxal + NAD+ + H2O <=> Pyruvate + NADH + H+ (R00203, EC 1.2.1.22). Catalysed by lactaldehyde dehydrogenase / glycolaldehyde dehydrogenase: DND132_2788.
  Acetyl phosphate <=> Acetate. Acetyl phosphate + H2O <=> Acetate + Orthophosphate (R00317, EC 3.6.1.7). Catalysed by acylphosphatase: DND132_1690, DND132_2977.
  Pyruvate <=> (R)-Lactate. (R)-Lactate + Acceptor <=> Pyruvate + Reduced acceptor (R00297, EC 1.1.99.6). Catalysed by D-lactate dehydrogenase: DND132_0958, DND132_2888.
  L-Cysteate <=> 3-Sulfopyruvate. L-Cysteate + 2-Oxoglutarate <=> 3-Sulfopyruvate + L-Glutamate (R02433, EC 2.6.1.1). Catalysed by aspartate aminotransferase: DND132_1729.
  D-Alanine <=> D-Alanyl-D-alanine. ATP + 2 D-Alanine <=> ADP + Orthophosphate + D-Alanyl-D-alanine (R01150, EC 6.3.2.4). Catalysed by D-alanine-D-alanine ligase: DND132_3379.
  3-Sulfinylpyruvate <=> 3-Sulfino-L-alanine. 3-Sulfino-L-alanine + 2-Oxoglutarate <=> 3-Sulfinylpyruvate + L-Glutamate (R02619, EC 2.6.1.1). Catalysed by aspartate aminotransferase: DND132_1729.
  L-Cysteine + [Enzyme]-cysteine <=> [Enzyme]-S-sulfanylcysteine. [Enzyme]-cysteine + L-Cysteine <=> [Enzyme]-S-sulfanylcysteine + L-Alanine (R07460, EC 2.8.1.7). Catalysed by cysteine desulfurase: DND132_0392.
  Mercaptopyruvate <=> L-Cysteine. L-Cysteine + 2-Oxoglutarate <=> Mercaptopyruvate + Glutamate (R00896, EC 2.6.1.1). Catalysed by aspartate aminotransferase: DND132_1729.
  Phosphoenolpyruvate <=> Pyruvate. Nucleoside triphosphate + Pyruvate <=> NDP + Phosphoenolpyruvate (R02320, EC 2.7.1.40). Catalysed by pyruvate kinase: DND132_1635.
  Oxaloacetate <=> L-Aspartate. L-Aspartate + H2O + Oxygen <=> Oxaloacetate + Ammonia + Hydrogen peroxide (R00357, EC 1.4.3.16). Catalysed by L-aspartate oxidase: DND132_0378.
  Glyoxylate <=> Glycolate. Glycolate + NAD+ <=> Glyoxylate + NADH + H+ (R00717, EC 1.1.1.26). Catalysed by glyoxylate reductase: DND132_2989.
  2-Oxoglutarate <=> Succinyl-CoA. 2-Oxoglutarate + CoA + NAD+ <=> Succinyl-CoA + CO2 + NADH + H+ (R08549, EC 1.2.1.105). Catalysed by dihydrolipoyl dehydrogenase: DND132_0027.
  D-Glutamate <=> D-Glutamine. D-Glutamine + H2O <=> D-Glutamate + Ammonia (R01579, EC 3.5.1.2). Catalysed by phosphoribosylformylglycinamidine synthase subunit PurQ / glutaminase: DND132_0548.
  5'-Methylthioadenosine <=> 5'-S-Methyl-5'-thioinosine. 5'-Methylthioadenosine + H2O <=> 5'-S-Methyl-5'-thioinosine + Ammonia (R09660, EC 3.5.4.31). Catalysed by 5-methylthioadenosine/S-adenosylhomocysteine deaminase: DND132_0516.
  (S)-Methylmalonate semialdehyde <=> L-3-Aminoisobutanoate. L-3-Aminoisobutanoate + 2-Oxoglutarate <=> (S)-Methylmalonate semialdehyde + L-Glutamate (R04188, EC 2.6.1.22). Catalysed by 4-aminobutyrate aminotransferase / (S)-3-amino-2-methylpropionate transaminase / 5-aminovalerate transaminase: DND132_1031.
  Phenylpyruvate <=> 2-Hydroxy-3-phenylpropenoate (R01378, EC 5.3.2.1). Catalysed by phenylpyruvate tautomerase: DND132_0930.
  3-(4-Hydroxyphenyl)pyruvate <=> 2-Hydroxy-3-(4-hydroxyphenyl)propenoate (R03342, EC 5.3.2.1). Catalysed by phenylpyruvate tautomerase: DND132_0930.
  Itaconate <=> Itaconyl-CoA. ATP + Itaconate + CoA <=> ADP + Orthophosphate + Itaconyl-CoA (R02404, EC 6.2.1.5). Catalysed by succinyl-CoA synthetase alpha subunit: DND132_0410.
  Glycerone phosphate <=> Methylglyoxal. Glycerone phosphate <=> Methylglyoxal + Orthophosphate (R01016, EC 4.2.3.3). Catalysed by methylglyoxal synthase: DND132_1180.
  6-Deoxy-5-ketofructose 1-phosphate <=> 2-Amino-3,7-dideoxy-D-threo-hept-6-ulosonic acid. L-Aspartate 4-semialdehyde + 6-Deoxy-5-ketofructose 1-phosphate <=> 2-Amino-3,7-dideoxy-D-threo-hept-6-ulosonic acid + Hydroxypyruvaldehyde phosphate (R08568, EC 2.2.1.10). Catalysed by fructose-bisphosphate aldolase / 2-amino-3,7-dideoxy-D-threo-hept-6-ulosonate synthase: DND132_0792, DND132_3203.
  2-Amino-3,7-dideoxy-D-threo-hept-6-ulosonic acid <=> 3-Dehydroquinate. 2-Amino-3,7-dideoxy-D-threo-hept-6-ulosonic acid + H2O + NAD+ <=> 3-Dehydroquinate + Ammonia + NADH + H+ (R08569, EC 1.4.1.24). Catalysed by 3-dehydroquinate synthase II: DND132_3202.
  GTP <=> GMP. GTP + H2O <=> GMP + Diphosphate (R00426, EC 3.6.1.9). Catalysed by nucleoside triphosphate diphosphatase: DND132_0109.
  GTP <=> Guanosine 3'-diphosphate 5'-triphosphate. ATP + GTP <=> AMP + Guanosine 3'-diphosphate 5'-triphosphate (R00429, EC 2.7.6.5). Catalysed by GTP diphosphokinase / guanosine-3',5'-bis(diphosphate) 3'-diphosphatase: DND132_0154.
  Guanosine 3'-diphosphate 5'-triphosphate <=> Guanosine 3',5'-bis(diphosphate). Guanosine 3'-diphosphate 5'-triphosphate + H2O <=> Guanosine 3',5'-bis(diphosphate) + Orthophosphate (R03409, EC 3.6.1.11, 3.6.1.40). Catalysed by exopolyphosphatase / guanosine-5'-triphosphate,3'-diphosphate pyrophosphatase: DND132_1122.
  Guanosine 3',5'-bis(diphosphate) <=> GDP. Guanosine 3',5'-bis(diphosphate) + H2O <=> GDP + Diphosphate (R00336, EC 3.1.7.2). Catalysed by GTP diphosphokinase / guanosine-3',5'-bis(diphosphate) 3'-diphosphatase: DND132_0154.
  GDP <=> GTP. GTP + Pyruvate <=> GDP + Phosphoenolpyruvate (R00430, EC 2.7.1.40). Catalysed by pyruvate kinase: DND132_1635.
  GTP <=> 3',5'-Cyclic GMP. GTP <=> 3',5'-Cyclic GMP + Diphosphate (R00434, EC 4.6.1.1). Catalysed by adenylate cyclase: DND132_0567, DND132_1275; adenylate cyclase, class 1: DND132_1066; adenylate cyclase, class 2: DND132_0275.
  Guanine <=> GMP. GMP + Diphosphate <=> Guanine + 5-Phospho-alpha-D-ribose 1-diphosphate (R01229, EC 2.4.2.22, 2.4.2.8). Catalysed by hypoxanthine phosphoribosyltransferase: DND132_2512; xanthine phosphoribosyltransferase: DND132_0595.
  Xanthine <=> Xanthosine 5'-phosphate. Xanthosine 5'-phosphate + Diphosphate <=> Xanthine + 5-Phospho-alpha-D-ribose 1-diphosphate (R02142, EC 2.4.2.22, 2.4.2.8). Catalysed by hypoxanthine phosphoribosyltransferase: DND132_2512; xanthine phosphoribosyltransferase: DND132_0595.
  Xanthosine 5'-phosphate <=> Xanthosine. Xanthosine 5'-phosphate + H2O <=> Xanthosine + Orthophosphate (R02719, EC 3.1.3.5). Catalysed by 5'/3'-nucleotidase: DND132_0350; 5'-nucleotidase / UDP-sugar diphosphatase: DND132_2932.
  Xanthosine <=> Xanthine. Xanthosine + Orthophosphate <=> Xanthine + alpha-D-Ribose 1-phosphate (R02297, EC 2.4.2.1). Catalysed by purine-nucleoside phosphorylase: DND132_0129; purine/pyrimidine-nucleoside phosphorylase: DND132_2934.
  dGTP <=> dGMP. dGTP + H2O <=> dGMP + Diphosphate (R01855, EC 3.6.1.-). Catalysed by XTP/dITP diphosphohydrolase: DND132_1861.
  dGTP <=> Deoxyguanosine. dGTP + H2O <=> Deoxyguanosine + Triphosphate (R01856, EC 3.1.5.1). Catalysed by dGTPase: DND132_1810.
  Deoxyguanosine <=> dGMP. dGMP + H2O <=> Deoxyguanosine + Orthophosphate (R01968, EC 3.1.3.5). Catalysed by 5'/3'-nucleotidase: DND132_0350; 5'-nucleotidase / UDP-sugar diphosphatase: DND132_2932.
  Deoxyguanosine <=> Guanine. Deoxyguanosine + Orthophosphate <=> Guanine + 2-Deoxy-D-ribose 1-phosphate (R01969, EC 2.4.2.1). Catalysed by purine-nucleoside phosphorylase: DND132_0129.
  GTP <=> dGTP. GTP + Formate <=> dGTP + CO2 + H2O (R11633, EC 1.1.98.6). Catalysed by ribonucleoside-triphosphate reductase (formate): DND132_1225, DND132_3269.
  Tetrahydrofolate <=> 10-Formyltetrahydrofolate. 10-Formyltetrahydrofolate + H2O <=> Formate + Tetrahydrofolate (R00944, EC 3.5.1.10). Catalysed by formyltetrahydrofolate deformylase: DND132_3261.
  Folinic acid <=> 5,10-Methenyltetrahydrofolate. ATP + Folinic acid + H+ <=> ADP + Orthophosphate + 5,10-Methenyltetrahydrofolate (R02301, EC 6.3.3.2). Catalysed by 5-formyltetrahydrofolate cyclo-ligase: DND132_1925.
  Tetrahydrofolate <=> 10-Formyltetrahydrofolate. L-Methionyl-tRNA + 10-Formyltetrahydrofolate <=> Tetrahydrofolate + N-Formylmethionyl-tRNA (R03940, EC 2.1.2.9). Catalysed by methionyl-tRNA formyltransferase: DND132_1990.
  Tetrahydrofolate <=> 5,10-Methenyltetrahydrofolate. 5'-Phosphoribosylglycinamide + 5,10-Methenyltetrahydrofolate + H2O <=> 5'-Phosphoribosyl-N-formylglycinamide + Tetrahydrofolate (R04326, EC 2.1.2.2). Catalysed by phosphoribosylglycinamide formyltransferase 1: DND132_2046.
  L-Methionine <=> Methanethiol. O-Acetyl-L-homoserine + Methanethiol <=> L-Methionine + Acetate (R00651, EC 2.5.1.49). Catalysed by O-acetylhomoserine (thiol)-lyase: DND132_0340.
  Hydrogen sulfide <=> Thiosulfate. Thiosulfate + Menaquinol <=> Sulfite + Hydrogen sulfide + Menaquinone (R10149, EC 1.8.5.5). Catalysed by thiosulfate reductase / polysulfide reductase chain A: DND132_0424, DND132_1314, DND132_2597; thiosulfate reductase electron transport protein: DND132_1313.
  Adenylyl sulfate <=> P1,P4-Bis(5'-adenosyl)tetraphosphate. Adenylyl sulfate + ATP <=> Sulfate + P1,P4-Bis(5'-adenosyl)tetraphosphate (R01618, EC 2.7.7.53). Catalysed by ATP adenylyltransferase: DND132_0463.
  AMP <=> Adenosine. ATP + Adenosine <=> ADP + AMP (R00185, EC 2.7.1.20). Catalysed by adenosine kinase: DND132_0615.
  Adenosine <=> Adenine. Adenosine + Orthophosphate <=> Adenine + alpha-D-Ribose 1-phosphate (R01561, EC 2.4.2.1). Catalysed by purine-nucleoside phosphorylase: DND132_0129; purine-nucleoside/S-methyl-5'-thioadenosine phosphorylase / adenosine deaminase: DND132_1926; purine/pyrimidine-nucleoside phosphorylase: DND132_2934.
  AMP <=> Adenine. AMP + Diphosphate <=> Adenine + 5-Phospho-alpha-D-ribose 1-diphosphate (R00190, EC 2.4.2.7). Catalysed by adenine phosphoribosyltransferase: DND132_0514.
  P1,P4-Bis(5'-adenosyl)tetraphosphate <=> ADP. ADP + ATP <=> Orthophosphate + P1,P4-Bis(5'-adenosyl)tetraphosphate (R00126, EC 2.7.7.53). Catalysed by ATP adenylyltransferase: DND132_0463.
  ATP <=> AMP. ATP + H2O <=> AMP + Diphosphate (R00087, EC 3.6.1.9). Catalysed by nucleoside triphosphate diphosphatase: DND132_0109.
  ATP <=> 3',5'-Cyclic AMP. ATP <=> 3',5'-Cyclic AMP + Diphosphate (R00089, EC 4.6.1.1). Catalysed by adenylate cyclase: DND132_0567, DND132_1275; adenylate cyclase, class 1: DND132_1066; adenylate cyclase, class 2: DND132_0275.
  dATP <=> dADP. dATP + Pyruvate <=> dADP + Phosphoenolpyruvate (R01138, EC 2.7.1.40). Catalysed by pyruvate kinase: DND132_1635.
  dADP <=> dAMP. ATP + dAMP <=> ADP + dADP (R01547, EC 2.7.4.3). Catalysed by adenylate kinase: DND132_0478.
  dAMP <=> Deoxyadenosine. dAMP + H2O <=> Deoxyadenosine + Orthophosphate (R02088, EC 3.1.3.5). Catalysed by 5'/3'-nucleotidase: DND132_0350; 5'-nucleotidase / UDP-sugar diphosphatase: DND132_2932.
  Deoxyadenosine <=> Adenine. Deoxyadenosine + Orthophosphate <=> Adenine + 2-Deoxy-D-ribose 1-phosphate (R02557, EC 2.4.2.1). Catalysed by purine-nucleoside phosphorylase: DND132_0129.
  ATP <=> dATP. ATP + Formate <=> dATP + CO2 + H2O (R11634, EC 1.1.98.6). Catalysed by ribonucleoside-triphosphate reductase (formate): DND132_1225, DND132_3269.
  1-(5'-Phosphoribosyl)-5-amino-4-imidazolecarboxamide <=> 5-Amino-4-imidazolecarboxyamide. 1-(5'-Phosphoribosyl)-5-amino-4-imidazolecarboxamide + Diphosphate <=> 5-Amino-4-imidazolecarboxyamide + 5-Phospho-alpha-D-ribose 1-diphosphate (R04378, EC 2.4.2.7). Catalysed by adenine phosphoribosyltransferase: DND132_0514.
  Hypoxanthine <=> Deoxyinosine. Deoxyinosine + Orthophosphate <=> Hypoxanthine + 2-Deoxy-D-ribose 1-phosphate (R02748, EC 2.4.2.1). Catalysed by purine-nucleoside phosphorylase: DND132_0129.
  IMP <=> Hypoxanthine. IMP + Diphosphate <=> Hypoxanthine + 5-Phospho-alpha-D-ribose 1-diphosphate (R01132, EC 2.4.2.8). Catalysed by hypoxanthine phosphoribosyltransferase: DND132_2512.
  Dimethylallyl diphosphate <=> tRNA containing 6-isopentenyladenosine. Dimethylallyl diphosphate + tRNA adenine <=> Diphosphate + tRNA containing 6-isopentenyladenosine (R01122, EC 2.5.1.75). Catalysed by tRNA dimethylallyltransferase: DND132_0302.
  D-Fructose <=> D-Fructose 6-phosphate. ATP + D-Fructose <=> ADP + D-Fructose 6-phosphate (R00760, EC 2.7.1.4). Catalysed by fructokinase: DND132_1837.
  D-Fructose 1-phosphate <=> Glycerone phosphate. D-Fructose 1-phosphate <=> Glycerone phosphate + D-Glyceraldehyde (R02568, EC 4.1.2.13). Catalysed by fructose-bisphosphate aldolase, class II: DND132_1575; fructose-bisphosphate aldolase, class I: DND132_2151; fructose-bisphosphate aldolase / 2-amino-3,7-dideoxy-D-threo-hept-6-ulosonate synthase: DND132_0792, DND132_3203.
  D-Mannose <=> D-Mannose 6-phosphate. Protein N(pi)-phospho-L-histidine + D-Mannose <=> Protein histidine + D-Mannose 6-phosphate (R02630, EC 2.7.1.191). Catalysed by mannose PTS system EIIA component: DND132_0537; mannose PTS system EIIC component: DND132_0535.
  alpha-D-Glucose <=> beta-D-Glucose (R01602, EC 5.1.3.3). Catalysed by aldose 1-epimerase: DND132_2939.
  beta-D-Glucose <=> beta-D-Glucose 6-phosphate. ATP + beta-D-Glucose <=> ADP + beta-D-Glucose 6-phosphate (R01600, EC 2.7.1.2). Catalysed by glucokinase: DND132_0596.
  CTP <=> CMP. CTP + H2O <=> CMP + Diphosphate (R00515, EC 3.6.1.9). Catalysed by nucleoside triphosphate diphosphatase: DND132_0109.
  CMP <=> Cytidine. CMP + H2O <=> Cytidine + Orthophosphate (R00511, EC 3.1.3.5). Catalysed by 5'/3'-nucleotidase: DND132_0350; 5'-nucleotidase / UDP-sugar diphosphatase: DND132_2932.
  Cytidine <=> Uridine. Cytidine + H2O <=> Uridine + Ammonia (R01878, EC 3.5.4.5). Catalysed by cytidine deaminase: DND132_2356.
  Cytidine <=> Cytosine. Cytidine + Orthophosphate <=> Cytosine + alpha-D-Ribose 1-phosphate (R02296, EC 2.4.2.2). Catalysed by purine/pyrimidine-nucleoside phosphorylase: DND132_2934.
  CDP <=> CMP. ATP + CMP <=> ADP + CDP (R00512, EC 2.7.4.25). Catalysed by CMP/dCMP kinase: DND132_2659.
  dUDP <=> dUMP. ATP + dUMP <=> ADP + dUDP (R02098, EC 2.7.4.9). Catalysed by dTMP kinase: DND132_0348.
  dUMP <=> dCMP. dCMP + H2O <=> dUMP + Ammonia (R01663, EC 3.5.4.12). Catalysed by dCMP deaminase: DND132_1676.
  dUTP <=> UTP. UTP + Formate <=> dUTP + CO2 + H2O (R11635, EC 1.1.98.6). Catalysed by ribonucleoside-triphosphate reductase (formate): DND132_1225, DND132_3269.
  CTP <=> dCTP. CTP + Formate <=> dCTP + CO2 + H2O (R11636, EC 1.1.98.6). Catalysed by ribonucleoside-triphosphate reductase (formate): DND132_1225, DND132_3269.
  L-Serine <=> Dehydroalanine. L-Serine <=> Dehydroalanine + H2O (R00590, EC 4.3.1.17). Catalysed by L-serine dehydratase: DND132_0160.
  L-Serine <=> 5,10-Methylenetetrahydromethanopterin. L-Serine + 5,6,7,8-Tetrahydromethanopterin <=> 5,10-Methylenetetrahydromethanopterin + Glycine + H2O (R09099, EC 2.1.2.1). Catalysed by glycine hydroxymethyltransferase: DND132_1653.
  Chitobiose <=> N-Acetyl-D-glucosamine. Chitobiose + H2O <=> 2 N-Acetyl-D-glucosamine (R00022, EC 3.2.1.52). Catalysed by beta-N-acetylhexosaminidase: DND132_3253.
  Heme <=> Heme O. Heme + H2O + trans,trans-Farnesyl diphosphate <=> Heme O + Diphosphate (R07411, EC 2.5.1.141). Catalysed by heme o synthase: DND132_3045.
  Hydroxyproline <=> L-1-Pyrroline-3-hydroxy-5-carboxylate. Hydroxyproline + NAD+ <=> L-1-Pyrroline-3-hydroxy-5-carboxylate + NADH + H+ (R03291, EC 1.5.1.2). Catalysed by pyrroline-5-carboxylate reductase: DND132_0504, DND132_1259.
  Hydroxyproline <=> L-1-Pyrroline-3-hydroxy-5-carboxylate. Hydroxyproline + NADP+ <=> L-1-Pyrroline-3-hydroxy-5-carboxylate + NADPH + H+ (R03293, EC 1.5.1.2). Catalysed by pyrroline-5-carboxylate reductase: DND132_0504, DND132_1259.
  alpha-D-Ribose 1-phosphate <=> D-Ribose 5-phosphate (R01057, EC 5.4.2.2, 5.4.2.7). Catalysed by phosphopentomutase: DND132_2353; phosphomannomutase / phosphoglucomutase: DND132_1316.
  UMP <=> UTP. UTP + H2O <=> UMP + Diphosphate (R00662, EC 3.6.1.9). Catalysed by nucleoside triphosphate diphosphatase: DND132_0109.
  UMP <=> Uridine. UMP + H2O <=> Uridine + Orthophosphate (R00963, EC 3.1.3.5). Catalysed by 5'/3'-nucleotidase: DND132_0350; 5'-nucleotidase / UDP-sugar diphosphatase: DND132_2932.
  UMP <=> Uracil. UMP + Diphosphate <=> Uracil + 5-Phospho-alpha-D-ribose 1-diphosphate (R00966, EC 2.4.2.9). Catalysed by uracil phosphoribosyltransferase: DND132_3325; pyrimidine operon attenuation protein / uracil phosphoribosyltransferase: DND132_1702.
  Thiamin diphosphate <=> Thiamin monophosphate. Thiamin diphosphate + H2O <=> Thiamin monophosphate + Orthophosphate (R00615, EC 3.6.1.-). Catalysed by ribosome biogenesis GTPase / thiamine phosphate phosphatase: DND132_2854.
  Thiamin diphosphate <=> Thiamin triphosphate. Thiamin diphosphate + ADP <=> Thiamin triphosphate + AMP (R11319, EC 2.7.4.3). Catalysed by adenylate kinase: DND132_0478.
  Inositol 1-phosphate <=> myo-Inositol. Inositol 1-phosphate + H2O <=> myo-Inositol + Orthophosphate (R01185, EC 3.1.3.25). Catalysed by myo-inositol-1(or 4)-monophosphatase: DND132_0445.
  Triacylated phosphatidyl-myo-inositol monomannoside <=> Triacylated phosphatidyl-myo-inositol dimannoside. GDP-D-mannose + Triacylated phosphatidyl-myo-inositol monomannoside <=> GDP + Triacylated phosphatidyl-myo-inositol dimannoside (R12041, EC 2.4.1.346). Catalysed by phosphatidyl-myo-inositol dimannoside synthase: DND132_2287.
  Phosphatidyl-myo-inositol monomannoside <=> Phosphatidyl-myo-inositol dimannoside. GDP-D-mannose + Phosphatidyl-myo-inositol monomannoside <=> GDP + Phosphatidyl-myo-inositol dimannoside (R12040, EC 2.4.1.346). Catalysed by phosphatidyl-myo-inositol dimannoside synthase: DND132_2287.
  2-Polyprenyl-6-methoxy-1,4-benzoquinone <=> 2-Polyprenyl-3-methyl-6-methoxy-1,4-benzoquinone. 2-Polyprenyl-6-methoxy-1,4-benzoquinone + S-Adenosyl-L-methionine <=> 2-Polyprenyl-3-methyl-6-methoxy-1,4-benzoquinone + S-Adenosyl-L-homocysteine (R08774). Catalysed by demethylmenaquinone methyltransferase / 2-methoxy-6-polyprenyl-1,4-benzoquinol methylase: DND132_1767.
  Links Ubiquinol and Ubiquinone. 2 Ubiquinol + Oxygen + 4 H+ <=> 2 Ubiquinone + 2 H2O + 4 H+ (R11325, EC 7.1.1.7). Catalysed by cytochrome bd ubiquinol oxidase subunit I: DND132_2629; cytochrome bd ubiquinol oxidase subunit II: DND132_2628.
  L-Aspartate 4-semialdehyde <=> L-Homocysteine. Hydrogen sulfide + L-Aspartate 4-semialdehyde + 2 Reduced ferredoxin + 2 H+ <=> L-Homocysteine + H2O + 2 Oxidized ferredoxin (R12505, EC 2.8.1.16). Catalysed by L-aspartate semialdehyde sulfurtransferase: DND132_2281; L-aspartate semialdehyde sulfurtransferase ferredoxin: DND132_0384.
  meso-2,6-Diaminoheptanedioate <=> UDP-N-acetylmuramoyl-L-alanyl-gamma-D-glutamyl-meso-2,6-diaminopimelate. ATP + UDP-N-acetylmuramoyl-L-alanyl-D-glutamate + meso-2,6-Diaminoheptanedioate <=> ADP + Orthophosphate + UDP-N-acetylmuramoyl-L-alanyl-gamma-D-glutamyl-meso-2,6-diaminopimelate (R02788, EC 6.3.2.13). Catalysed by UDP-N-acetylmuramoyl-L-alanyl-D-glutamate--2,6-diaminopimelate ligase: DND132_1640.
  UDP-N-acetylmuramoyl-L-alanyl-gamma-D-glutamyl-meso-2,6-diaminopimelate <=> UDP-N-acetylmuramoyl-L-alanyl-D-glutamyl-6-carboxy-L-lysyl-D-alanyl-D-alanine. ATP + UDP-N-acetylmuramoyl-L-alanyl-gamma-D-glutamyl-meso-2,6-diaminopimelate + D-Alanyl-D-alanine <=> ADP + Orthophosphate + UDP-N-acetylmuramoyl-L-alanyl-D-glutamyl-6-carboxy-L-lysyl-D-alanyl-D-alanine (R04617, EC 6.3.2.10). Catalysed by UDP-N-acetylmuramoyl-tripeptide--D-alanyl-D-alanine ligase: DND132_1641.
  UDP-N-acetylmuramoyl-L-alanyl-D-glutamyl-6-carboxy-L-lysyl-D-alanyl-D-alanine <=> Undecaprenyl-diphospho-N-acetylmuramoyl-L-alanyl-D-glutamyl-meso-2,6-diaminopimeloyl-D-alanyl-D-alanine. UDP-N-acetylmuramoyl-L-alanyl-D-glutamyl-6-carboxy-L-lysyl-D-alanyl-D-alanine + di-trans,poly-cis-Undecaprenyl phosphate <=> UMP + Undecaprenyl-diphospho-N-acetylmuramoyl-L-alanyl-D-glutamyl-meso-2,6-diaminopimeloyl-D-alanyl-D-alanine (R05630, EC 2.7.8.13). Catalysed by phospho-N-acetylmuramoyl-pentapeptide-transferase: DND132_1642.
  Undecaprenyl-diphospho-N-acetylmuramoyl-L-alanyl-D-glutamyl-meso-2,6-diaminopimeloyl-D-alanyl-D-alanine <=> Undecaprenyl-diphospho-N-acetylmuramoyl-(N-acetylglucosamine)-L-alanyl-D-glutamyl-meso-2,6-diaminopimeloyl-D-alanyl-D-alanine. Undecaprenyl-diphospho-N-acetylmuramoyl-L-alanyl-D-glutamyl-meso-2,6-diaminopimeloyl-D-alanyl-D-alanine + UDP-N-acetyl-alpha-D-glucosamine <=> Undecaprenyl-diphospho-N-acetylmuramoyl-(N-acetylglucosamine)-L-alanyl-D-glutamyl-meso-2,6-diaminopimeloyl-D-alanyl-D-alanine + UDP (R05032, EC 2.4.1.227). Catalysed by UDP-N-acetylglucosamine--N-acetylmuramyl-(pentapeptide) pyrophosphoryl-undecaprenol N-acetylglucosamine transferase: DND132_1645.
  UDP-glucose <=> D-Glucose 1-phosphate. UDP-glucose + H2O <=> UMP + D-Glucose 1-phosphate (R00287, EC 3.6.1.9). Catalysed by nucleoside triphosphate diphosphatase: DND132_0109.
  UDP-glucose <=> alpha,alpha'-Trehalose 6-phosphate. UDP-glucose + alpha-D-Glucose 6-phosphate <=> UDP + alpha,alpha'-Trehalose 6-phosphate (R02737, EC 2.4.1.15). Catalysed by trehalose 6-phosphate synthase: DND132_2831.
  O-Succinyl-L-homoserine <=> 2-Oxobutanoate. O-Succinyl-L-homoserine + H2O <=> 2-Oxobutanoate + Succinate + Ammonia (R00999, EC 2.5.1.48). Catalysed by cystathionine gamma-synthase: DND132_2141.

Name of this pathway: Metabolic pathways - Pseudodesulfovibrio mercurii
KEGG pathway ddn01100
